De Novo Triacylglycerol Biosynthesis TG(10:0/12:0/i-16:0) (SMP0104870, PW105911)

Organism: Rattus norvegicus
Category: Metabolic

Description
A triglyceride (TG, triacylglycerol, TAG, or triacylglyceride) is an ester derived from glycerol and three fatty acids. Triglycerides are the main constituents of body fat in humans and other animals, as well as vegetable fat. They are also present in the blood to enable the bidirectional transference of adipose fat and blood glucose from the liver, and are a major component of human skin oils (Wikipedia). De novo biosynthesis of triglycerides is also known as the phosphatidic acid pathway, and it is mainly associated with the liver and adipose tissue. All membrane-localized enzymes are coloured dark green in the image. First, dihydroxyacetone phosphate (or glycerone phosphate) from glycolysis is used by the cytosolic enzyme glycerol-3-phosphate dehydrogenase [NAD(+)] to synthesize sn-glycerol 3-phosphate. Second, the mitochondrial outer membrane enzyme glycerol-3-phosphate acyltransferase esterifies an acyl-group to the sn-1 position of sn-glycerol 3-phosphate to form 1-acyl-sn-glycerol 3-phosphate (lysophosphatidic acid or LPA). The next three steps are localized to the endoplasmic reticulum membrane. The enzyme 1-acyl-sn-glycerol-3-phosphate acyltransferase converts LPA into phosphatidic acid (1,2-diacyl-sn-glycerol 3-phosphate) by esterifying an acyl-group to the sn-2 position of the glycerol backbone. Next, magnesium-dependent phosphatidate phosphatase catalyzes the conversion of phosphatidic acid into diacylglycerol. Last, the enzyme diacylglycerol O-acyltransferase synthesizes triacylglycerol from diacylglycerol and a fatty acyl-CoA.

Proteins
Glycerol-3-phosphate dehydrogenase [NAD(+)] (Gpd1l, D3ZAP9); Glycerol-3-phosphate acyltransferase 2, mitochondrial (Gpat2, D3ZI76); 1-acylglycerol-3-phosphate O-acyltransferase 1; Lipin 2; Diacylglycerol O-acyltransferase 1 (Dgat1, Q9ERM3)

Metabolites
Coenzyme A; DG(10:0/12:0/0:0); Decanoyl-CoA; Dihydroxyacetone phosphate; Glycerol 3-phosphate; Hydrogen Ion; Isohexadecanoyl-CoA; LPA(10:0/0:0); Lauroyl-CoA; NAD; NADH; PA(10:0/12:0); Phosphate; TG(10:0/12:0/i-16:0); Water

Reactions
1. NADH + Dihydroxyacetone phosphate + Hydrogen Ion => NAD + Glycerol 3-phosphate; catalyst: Glycerol-3-phosphate dehydrogenase [NAD(+)], cytoplasmic (Gpd1l)
2. Decanoyl-CoA + Glycerol 3-phosphate => Coenzyme A + LPA(10:0/0:0); catalyst: Glycerol-3-phosphate acyltransferase 2, mitochondrial (Gpat2)
3. Transport: LPA(10:0/0:0) [Mitochondrial Outer Membrane] => LPA(10:0/0:0) [Endoplasmic Reticulum Membrane]
4. Lauroyl-CoA + LPA(10:0/0:0) => Coenzyme A + PA(10:0/12:0); catalyst: 1-acylglycerol-3-phosphate O-acyltransferase 1
5. PA(10:0/12:0) + Water => DG(10:0/12:0/0:0) + Phosphate; catalyst: Lipin 2
6. Isohexadecanoyl-CoA + DG(10:0/12:0/0:0) => Coenzyme A + TG(10:0/12:0/i-16:0); catalyst: Diacylglycerol O-acyltransferase (Dgat1)

Linked pathways
Glycolysis via Dihydroxyacetone phosphate